Cardiolipin Biosynthesis CL(i-15:0/18:0/a-21:0/a-21:0) (SMP0240429)

Organism: Homo sapiens
Category: Metabolite Pathway / Metabolic

Description
Cardiolipin (CL) is an important component of the inner mitochondrial membrane where it constitutes about 20% of the total lipid composition. It is essential for the optimal function of numerous enzymes that are involved in mitochondrial energy metabolism (Wikipedia). Cardiolipin biosynthesis occurs mainly in the mitochondria, but there also exists an alternative synthesis route for CDP-diacylglycerol that takes place in the endoplasmic reticulum. This second route may supplement this pathway. All membrane-localized enzymes are coloured dark green in the image. First, dihydroxyacetone phosphate (or glycerone phosphate) from glycolysis is used by the cytosolic enzyme glycerol-3-phosphate dehydrogenase [NAD(+)] to synthesize sn-glycerol 3-phosphate. Second, the mitochondrial outer membrane enzyme glycerol-3-phosphate acyltransferase esterifies an acyl-group to the sn-1 position of sn-glycerol 3-phosphate to form 1-acyl-sn-glycerol 3-phosphate (lysophosphatidic acid or LPA). Third, the enzyme 1-acyl-sn-glycerol-3-phosphate acyltransferase converts LPA into phosphatidic acid (PA or 1,2-diacyl-sn-glycerol 3-phosphate) by esterifying an acyl-group to the sn-2 position of the glycerol backbone. PA is then transferred to the inner mitochondrial membrane to continue cardiolipin synthesis. Fourth, magnesium-dependent phosphatidate cytidylyltransferase catalyzes the conversion of PA into CDP-diacylglycerol. Fifth, CDP-diacylglycerol--glycerol-3-phosphate 3-phosphatidyltransferase synthesizes phosphatidylglycerophosphate (PGP). Sixth, phosphatidylglycerophosphatase and protein-tyrosine phosphatase dephosphorylates PGP to form phosphatidylglycerol (PG). Last, cardiolipin synthase catalyzes the synthesis of cardiolipin by transferring a phosphatidyl group from a second CDP-diacylglycerol to PG. It requires a divalent metal cation cofactor.

Reactions among these elements
1. Dihydroxyacetone phosphate + NADH => Glycerol 3-phosphate + NAD; catalysed by Glycerol-3-phosphate dehydrogenase [NAD(+)], cytoplasmic (GPD1)
2. Isopentadecanoyl-CoA + Glycerol 3-phosphate => Coenzyme A + LysoPA(i-15:0/0:0); catalysed by Glycerol-3-phosphate acyltransferase

Proteins
Glycerol-3-phosphate dehydrogenase [NAD(+)], cytoplasmic (GPD1, P21695); 1-Acyl-sn-glycerol-3-phosphate acyltransferase epsilon (AGPAT5, Q9NUQ2); Phosphatidate cytidylyltransferase 2 (CDS2, O95674); CDP-diacylglycerol--glycerol-3-phosphate 3-phosphatidyltransferase, mitochondrial (PGS1, Q32NB8); Phosphatidylglycerophosphatase and protein-tyrosine phosphatase 1 (PTPMT1, Q8WUK0); Cardiolipin synthase (CRLS1, Q9UJA2); Glycerol-3-phosphate acyltransferase

Genes in the diagram
GPAM

Metabolites
CDP-DG(a-21:0/a-21:0); Coenzyme A; Cytidine monophosphate; Cytidine triphosphate; Dihydroxyacetone phosphate; Glycerol 3-phosphate; Hydrogen Ion; Isopentadecanoyl-CoA; LysoPA(i-15:0/0:0); NAD; NADH; PA(i-15:0/18:0); PG(16:0/16:0); Phosphate; Pyrophosphate; Stearoyl-CoA; Water

References
PMID 16678169, PMID 21173190, PMID 22409430, PMID 16460752, PMID 24549054, PMID 7772607, PMID 14702039, PMID 17974005